KBase model GCF_000828615.1: Pyruvate metabolism
Organism: Thiolapillus brandeum
8 reactions and 7 genes.
The model file names no subsystems; reactions are grouped by the subsystem or pathway that their identifiers have in BiGG, VMH, KEGG or MetaCyc, so a group may be only a fragment of its pathway.

1. Acetyl phosphate phosphohydrolase, EC 3.6.1.7
   H2O + Acetylphosphate => Phosphate + Acetate + H+  (cytosol)
   Genes: TBH_RS12285
   KEGG R00317

2. (S)-Malate:NADP+ oxidoreductase(oxaloacetate-decarboxylating), EC 1.1.1.40
   NADP + L-Malate <=> NADPH + CO2 + Pyruvate  (cytosol)
   Genes: TBH_RS00830
   KEGG R00216

3. (R)-Lactate:ferricytochrome-c 2-oxidoreductase, EC 1.1.2.4
   2 Cytochrome c3+ + D-Lactate <=> Pyruvate + 2 H+ + 2 Cytochrome c2+  (cytosol)
   Genes: TBH_RS04840
   KEGG R00197

4. ATP:pyruvate,water phosphotransferase, EC 2.7.9.2
   H2O + ATP + Pyruvate => Phosphate + AMP + Phosphoenolpyruvate + 3 H+  (cytosol)
   Genes: TBH_RS04570
   KEGG R00199

5. ATP:pyruvate,phosphate phosphotransferase, EC 2.7.9.1
   ATP + Phosphate + Pyruvate <=> PPi + AMP + Phosphoenolpyruvate + 2 H+  (cytosol)
   Genes: TBH_RS03590
   KEGG R00206

6. (R)-Lactate:NAD+ oxidoreductase, EC 1.1.1.28
   NAD + D-Lactate <=> NADH + Pyruvate + H+  (cytosol)
   Genes: TBH_RS04840
   KEGG R00704

7. (R)-S-Lactoylglutathione hydrolase, EC 3.1.2.6
   H2O + (R)-S-Lactoylglutathione => GSH + H+ + D-Lactate  (cytosol)
   Genes: TBH_RS12135
   KEGG R01736

8. (R)-S-Lactoylglutathione methylglyoxal-lyase (isomerizing), EC 4.4.1.5
   (R)-S-Lactoylglutathione <=> GSH + 2-Oxopropanal  (cytosol)
   Genes: TBH_RS09515
   KEGG R02530

Genes: TBH_RS04840, TBH_RS04570, TBH_RS03590, TBH_RS12285, TBH_RS00830, TBH_RS12135, TBH_RS09515